# Peptidoglycan biosynthesis - Brucella canis RM6/66
KEGG pathway bcar00550
Organism: Brucella canis RM6/66 (Prokaryotes > Bacteria > Alphaproteobacteria > Brucella)
Genes are placed on KEGG's reference pathway by orthology. The organism may not use every step.
Class: Metabolism > Glycan biosynthesis and metabolism

Peptidoglycan is a macromolecule made of long aminosugar strands cross-linked by short peptides. It forms the cell wall in bacteria surrounding the cytoplasmic membrane. The glycan strands are typically comprised of repeating N-acetylglucosamine (GlcNAc) and N-acetylmuramic acid (MurNAc) disaccharides. Each MurNAc is linked to a peptide of three to five amino acid residues. Disaccharide subunits are first assembled on the cytoplasmic side of the bacterial membrane on a polyisoprenoid anchor (lipid I and II). Polymerization of disaccharide subunits by transglycosylases and cross-linking of glycan strands by transpeptidases occur on the other side of the membrane. Bacterial cell wall biosynthesis inhibitors form a major class of antibiotics.

Reactions:
  UDP-N-acetyl-alpha-D-glucosamine => UDP-N-acetyl-3-(1-carboxyvinyl)-D-glucosamine. Phosphoenolpyruvate + UDP-N-acetyl-alpha-D-glucosamine <=> UDP-N-acetyl-3-(1-carboxyvinyl)-D-glucosamine + Orthophosphate (R00660, EC 2.5.1.7). Catalysed by UDP-N-acetylglucosamine 1-carboxyvinyltransferase: murA (DK60_354).
  UDP-N-acetyl-3-(1-carboxyvinyl)-D-glucosamine => UDP-N-acetylmuramate. UDP-N-acetylmuramate + NAD+ <=> UDP-N-acetyl-3-(1-carboxyvinyl)-D-glucosamine + NADH + H+ (R03191, EC 1.3.1.98). Catalysed by UDP-N-acetylmuramate dehydrogenase: murB (DK60_1459).
  UDP-N-acetylmuramate => UDP-N-acetylmuramoyl-L-alanine. ATP + UDP-N-acetylmuramate + L-Alanine <=> ADP + Orthophosphate + UDP-N-acetylmuramoyl-L-alanine (R03193, EC 6.3.2.8). Catalysed by UDP-N-acetylmuramate--alanine ligase: murC (DK60_1460).
  UDP-N-acetylmuramoyl-L-alanine => UDP-N-acetylmuramoyl-L-alanyl-D-glutamate. ATP + UDP-N-acetylmuramoyl-L-alanine + D-Glutamate <=> ADP + Orthophosphate + UDP-N-acetylmuramoyl-L-alanyl-D-glutamate (R02783, EC 6.3.2.9). Catalysed by UDP-N-acetylmuramoylalanine--D-glutamate ligase: murD (DK60_1463).
  UDP-N-acetylmuramoyl-L-alanyl-gamma-D-glutamyl-L-lysine + D-Alanyl-D-alanine => UDPMurNAc(oyl-L-Ala-D-gamma-Glu-L-Lys-D-Ala-D-Ala). ATP + UDP-N-acetylmuramoyl-L-alanyl-gamma-D-glutamyl-L-lysine + D-Alanyl-D-alanine <=> ADP + Orthophosphate + UDPMurNAc(oyl-L-Ala-D-gamma-Glu-L-Lys-D-Ala-D-Ala) (R04573, EC 6.3.2.10). Catalysed by UDP-N-acetylmuramoyl-tripeptide--D-alanyl-D-alanine ligase: murF (DK60_1465).
  UDPMurNAc(oyl-L-Ala-D-gamma-Glu-L-Lys-D-Ala-D-Ala) + di-trans,poly-cis-Undecaprenyl phosphate => MurAc(oyl-L-Ala-D-gamma-Glu-L-Lys-D-Ala-D-Ala)-diphospho-undecaprenol. UDPMurNAc(oyl-L-Ala-D-gamma-Glu-L-Lys-D-Ala-D-Ala) + di-trans,poly-cis-Undecaprenyl phosphate <=> UMP + MurAc(oyl-L-Ala-D-gamma-Glu-L-Lys-D-Ala-D-Ala)-diphospho-undecaprenol (R05629, EC 2.7.8.13). Catalysed by phospho-N-acetylmuramoyl-pentapeptide-transferase: mraY (DK60_1464).
  MurAc(oyl-L-Ala-D-gamma-Glu-L-Lys-D-Ala-D-Ala)-diphospho-undecaprenol => Undecaprenyl-diphospho-N-acetylmuramoyl-(N-acetylglucosamine)-L-alanyl-gamma-D-glutamyl-L-lysyl-D-alanyl-D-alanine. MurAc(oyl-L-Ala-D-gamma-Glu-L-Lys-D-Ala-D-Ala)-diphospho-undecaprenol + UDP-N-acetyl-alpha-D-glucosamine <=> Undecaprenyl-diphospho-N-acetylmuramoyl-(N-acetylglucosamine)-L-alanyl-gamma-D-glutamyl-L-lysyl-D-alanyl-D-alanine + UDP (R05662, EC 2.4.1.227). Catalysed by UDP-N-acetylglucosamine--N-acetylmuramyl-(pentapeptide) pyrophosphoryl-undecaprenol N-acetylglucosamine transferase: murG (DK60_1461).
  UDP-N-acetylmuramoyl-L-alanyl-D-glutamate => UDP-N-acetylmuramoyl-L-alanyl-gamma-D-glutamyl-meso-2,6-diaminopimelate. ATP + UDP-N-acetylmuramoyl-L-alanyl-D-glutamate + meso-2,6-Diaminoheptanedioate <=> ADP + Orthophosphate + UDP-N-acetylmuramoyl-L-alanyl-gamma-D-glutamyl-meso-2,6-diaminopimelate (R02788, EC 6.3.2.13). Catalysed by UDP-N-acetylmuramoyl-L-alanyl-D-glutamate--2,6-diaminopimelate ligase: murE (DK60_1466).
  UDP-N-acetylmuramoyl-L-alanyl-gamma-D-glutamyl-meso-2,6-diaminopimelate + D-Alanyl-D-alanine => UDP-N-acetylmuramoyl-L-alanyl-D-glutamyl-6-carboxy-L-lysyl-D-alanyl-D-alanine. ATP + UDP-N-acetylmuramoyl-L-alanyl-gamma-D-glutamyl-meso-2,6-diaminopimelate + D-Alanyl-D-alanine <=> ADP + Orthophosphate + UDP-N-acetylmuramoyl-L-alanyl-D-glutamyl-6-carboxy-L-lysyl-D-alanyl-D-alanine (R04617, EC 6.3.2.10). Catalysed by UDP-N-acetylmuramoyl-tripeptide--D-alanyl-D-alanine ligase: murF.
  UDP-N-acetylmuramoyl-L-alanyl-D-glutamyl-6-carboxy-L-lysyl-D-alanyl-D-alanine + di-trans,poly-cis-Undecaprenyl phosphate => Undecaprenyl-diphospho-N-acetylmuramoyl-L-alanyl-D-glutamyl-meso-2,6-diaminopimeloyl-D-alanyl-D-alanine. UDP-N-acetylmuramoyl-L-alanyl-D-glutamyl-6-carboxy-L-lysyl-D-alanyl-D-alanine + di-trans,poly-cis-Undecaprenyl phosphate <=> UMP + Undecaprenyl-diphospho-N-acetylmuramoyl-L-alanyl-D-glutamyl-meso-2,6-diaminopimeloyl-D-alanyl-D-alanine (R05630, EC 2.7.8.13). Catalysed by phospho-N-acetylmuramoyl-pentapeptide-transferase: mraY.
  Undecaprenyl-diphospho-N-acetylmuramoyl-L-alanyl-D-glutamyl-meso-2,6-diaminopimeloyl-D-alanyl-D-alanine => Undecaprenyl-diphospho-N-acetylmuramoyl-(N-acetylglucosamine)-L-alanyl-D-glutamyl-meso-2,6-diaminopimeloyl-D-alanyl-D-alanine. Undecaprenyl-diphospho-N-acetylmuramoyl-L-alanyl-D-glutamyl-meso-2,6-diaminopimeloyl-D-alanyl-D-alanine + UDP-N-acetyl-alpha-D-glucosamine <=> Undecaprenyl-diphospho-N-acetylmuramoyl-(N-acetylglucosamine)-L-alanyl-D-glutamyl-meso-2,6-diaminopimeloyl-D-alanyl-D-alanine + UDP (R05032, EC 2.4.1.227). Catalysed by UDP-N-acetylglucosamine--N-acetylmuramyl-(pentapeptide) pyrophosphoryl-undecaprenol N-acetylglucosamine transferase: murG.
  UDP-N-acetyl-3-(1-carboxyvinyl)-D-glucosamine => UDP-N-acetylmuramate. UDP-N-acetylmuramate + NADP+ <=> UDP-N-acetyl-3-(1-carboxyvinyl)-D-glucosamine + NADPH + H+ (R03192, EC 1.3.1.98). Catalysed by UDP-N-acetylmuramate dehydrogenase: murB.
  D-Alanine <=> D-Alanyl-D-alanine. ATP + 2 D-Alanine <=> ADP + Orthophosphate + D-Alanyl-D-alanine (R01150, EC 6.3.2.4). Catalysed by D-alanine-D-alanine ligase: ddlA (DK60_1311), DK60_1458.
  trans,trans-Farnesyl diphosphate => di-trans,poly-cis-Undecaprenyl diphosphate. trans,trans-Farnesyl diphosphate + 8 Isopentenyl diphosphate <=> di-trans,poly-cis-Undecaprenyl diphosphate + 8 Diphosphate (R06447, EC 2.5.1.31). Catalysed by undecaprenyl diphosphate synthase: uppS (DK60_1207).
  di-trans,poly-cis-Undecaprenyl diphosphate => di-trans,poly-cis-Undecaprenyl phosphate. di-trans,poly-cis-Undecaprenyl diphosphate + H2O <=> di-trans,poly-cis-Undecaprenyl phosphate + Orthophosphate (R05627, EC 3.6.1.27). Catalysed by undecaprenyl-diphosphatase: uppP (DK60_2726).

Other genes on the map:
  mtgA (DK60_1770): monofunctional biosynthetic peptidoglycan transglycosylase [K03814; EC 2.4.99.28]
  DK60_971: penicillin-binding, 1A family protein [K05366; EC 2.4.99.28, 3.4.16.4]
  DK60_660: penicillin-binding, 1A family protein [K05366; EC 2.4.99.28, 3.4.16.4]
  DK60_224: penicillin-binding, 1A family protein [K05366; EC 2.4.99.28, 3.4.16.4]
  DK60_1467: penicillin binding transpeptidase domain protein [K03587; EC 3.4.16.4]
  DK60_1045: D-alanyl-D-alanine carboxypeptidase family protein [K07258; EC 3.4.16.4]
